Threonine and Homoserine Biosynthesis in Shewanella halifaxensis
Subsystem of Shewanella_halifaxensis_HAW-EB4_SEED_model (yw595/SEED), a genome-scale metabolic model of Shewanella halifaxensis. It holds 4 reactions and 5 genes.

reaction | equation | compartment | EC | gene rule | PMID
rxn01301: L-Homoserine:NAD+ oxidoreductase | NAD + L-Homoserine <-> NADH + H+ + L-Aspartate4-semialdehyde | cytosol | 1.1.1.3 | (peg.1178) or (peg.658) | -
rxn01069: O-Phospho-L-homoserine phospho-lyase (adding water) | H2O + O-Phospho-L-homoserine -> Phosphate + H+ + L-Threonine | cytosol | 4.2.99.2 | peg.1180 | -
rxn00337: ATP:L-aspartate 4-phosphotransferase | ATP + L-Aspartate + H+ <-> ADP + 4-Phospho-L-aspartate | cytosol | 2.7.2.4 | (peg.1178) or (peg.658) or (peg.832) | -
rxn01643: L-Aspartate-4-semialdehyde:NADP+ oxidoreductase (phosphorylating) | NADPH + 4-Phospho-L-aspartate -> NADP + Phosphate + L-Aspartate4-semialdehyde | cytosol | 1.2.1.11 | peg.2782 | -